One subsystem of FNED7-bin-1 (celawson87/reverseEcology), a genome-scale metabolic model of an organism or community that the file does not name: 6 reactions and 1 gene.
The model file names no subsystems; reactions are grouped by the subsystem or pathway that their identifiers have in BiGG, VMH, KEGG or MetaCyc, so a group may be only a fragment of its pathway.

- 4-Coumaroyl-CoA + Pelargonin ⇌ CoA + Pelargonidin 3-O-beta-D-glucoside 5-O-(6-coumaroyl-beta-D-glucoside) in the cytosol. hydroxycinnamoyl CoA anthocyanidin 3 5 diglucoside 5 O glucoside 6 O hydroxycinnamoyltransferase (EC 2.3.1.153), encoded by FNED7-bin-1_CDS_1625.
- Caffeoyl-CoA + Cyanin ⇌ CoA + Cyanidin 3-glucoside 5-caffeoylglucoside in the cytosol. hydroxycinnamoyl CoA anthocyanidin 3 5 diglucoside 5 O glucoside 6 O hydroxycinnamoyltransferase (EC 2.3.1.153), encoded by FNED7-bin-1_CDS_1625.
- Caffeoyl-CoA + Delphin ⇌ CoA + Delphinidin 3-glucoside 5-caffoyl-glucoside in the cytosol. hydroxycinnamoyl CoA anthocyanidin 3 5 diglucoside 5 O glucoside 6 O hydroxycinnamoyltransferase (EC 2.3.1.153), encoded by FNED7-bin-1_CDS_1625.
- 4-Coumaroyl-CoA + Delphin ⇌ CoA + Delphinidin 3-O-beta-D-glucoside 5-O-(6-coumaroyl-beta-D-glucoside) in the cytosol. hydroxycinnamoyl CoA anthocyanidin 3 5 diglucoside 5 O glucoside 6 O hydroxycinnamoyltransferase (EC 2.3.1.153), encoded by FNED7-bin-1_CDS_1625.
- Caffeoyl-CoA + Pelargonin ⇌ CoA + Pelargonidin 3-glucoside 5-caffeoylglucoside in the cytosol. hydroxycinnamoyl CoA anthocyanidin 3 5 diglucoside 5 O glucoside 6 O hydroxycinnamoyltransferase (EC 2.3.1.153), encoded by FNED7-bin-1_CDS_1625.
- 4-Coumaroyl-CoA + Cyanin ⇌ CoA + Cyanidin 3-O-beta-D-glucoside 5-O-(6-coumaroyl-beta-D-glucoside) in the cytosol. hydroxycinnamoyl CoA anthocyanidin 3 5 diglucoside 5 O glucoside 6 O hydroxycinnamoyltransferase (EC 2.3.1.153), encoded by FNED7-bin-1_CDS_1625.

Subsystem: Anthocyanin biosynthesis